Automatically generated model for Zebrafish-Liver-dko - Zebrafish-Liver-dko (SimonLammmm/ad-pd-retinoid): Fatty acid elongation
Organism: an organism or community that the file does not name
21 reactions.
The model file names no subsystems; reactions are grouped by the subsystem or pathway that their identifiers have in BiGG, VMH, KEGG or MetaCyc, so a group may be only a fragment of its pathway.

1. hexadecanoyl-CoA:NADP+ trans-2-oxidoreductase; [mitochondrial inner membrane] (r0309), EC 1.3.1.38
   NADP+ [mitochondrial matrix] + Palmitoyl-CoA (n-C16:0CoA) [membrane] <=> NADPH [mitochondrial matrix] + H+ [mitochondrial matrix] + Trans-Hexadec-2-enoyl-CoA [mitochondrial matrix]

2. trans-Hex-2-enoyl-CoA reductase [mitochondrial inner membrane] (ACOAD2ym), EC 1.3.1.38
   NADPH + H+ + Trans-Hex-2-enoyl-CoA => NADP+ + Hexanoyl-CoA (n-C6:0CoA)  (mitochondrial matrix)

3. Hexanoyl-CoA:acetyl-CoA C-acyltransferase [mitochondria] (ACACT3rm), EC 2.3.1.16
   Acetyl-CoA + Hexanoyl-CoA (n-C6:0CoA) <=> CoA + 3-Oxooctanoyl-CoA  (mitochondrial matrix)

4. Hexanoyl-CoA:acetyl-CoA C-acyltransferase [mitochondrial inner membrane] (ACACT3rmim), EC 2.3.1.16
   Acetyl-CoA + Hexanoyl-CoA (n-C6:0CoA) <=> CoA + 3-Oxooctanoyl-CoA  (mitochondrial matrix)

5. b-ketoacyl synthetase (palmitate, n-C16:0)  [cytosol] (KAS8), EC 2.3.1.85
   14 NADPH [cytoplasm] + Acetyl-CoA [cytoplasm] + 20 H+ [cytoplasm] + 7 Malonyl-CoA [cytoplasm] => 6 H2O [cytoplasm] + 14 NADP+ [cytoplasm] + 8 CoA [cytoplasm] + 7 CO2 [cytoplasm] + Hexadecanoate (n-C16:0) [membrane]

6. Acyl-CoA:acetyl-CoA C-acyltransferase [mitochondria] (KATm), EC 2.3.1.16
   CoA + 3-Oxoacyl-CoA => Acetyl-CoA + Acyl-CoA  (mitochondrial matrix)

7. butanoyl-CoA:acetyl-CoA C-butanoyltransferase [mitochondria] (ACACT2rm), EC 2.3.1.16
   Acetyl-CoA + Butanoyl-CoA <=> CoA + 3-Oxohexanoyl-CoA  (mitochondrial matrix)

8. butanoyl-CoA:acetyl-CoA C-butanoyltransferase [mitochondrial inner membrane] (ACACT2rmim), EC 2.3.1.16
   Acetyl-CoA + Butanoyl-CoA <=> CoA + 3-Oxohexanoyl-CoA  (mitochondrial matrix)

9. Octanoyl-CoA:acetyl-CoA C-acyltransferase [mitochondria] (ACACT4rm), EC 2.3.1.16
   Acetyl-CoA + Octanoyl-CoA (n-C8:0CoA) <=> CoA + 3-Oxodecanoyl-CoA  (mitochondrial matrix)

10. Octanoyl-CoA:acetyl-CoA C-acyltransferase [mitochondrial inner membrane] (ACACT4rmim), EC 2.3.1.16
   Acetyl-CoA + Octanoyl-CoA (n-C8:0CoA) <=> CoA + 3-Oxodecanoyl-CoA  (mitochondrial matrix)

11. Lauroyl-CoA:acetyl-CoA C-acyltransferase [mitochondria] (ACACT6rm), EC 2.3.1.16
   Acetyl-CoA + Dodecanoyl-CoA (n-C12:0CoA) <=> CoA + 3-Oxotetradecanoyl-CoA  (mitochondrial matrix)

12. Lauroyl-CoA:acetyl-CoA C-acyltransferase [mitochondrial inner membrane] (ACACT6rmim), EC 2.3.1.16
   Acetyl-CoA + Dodecanoyl-CoA (n-C12:0CoA) <=> CoA + 3-Oxotetradecanoyl-CoA  (mitochondrial matrix)

13. myristoyl-CoA:acetylCoA C-myristoyltransferase [mitochondrial inner membrane] (ACACT7rmim), EC 2.3.1.16
   Acetyl-CoA [mitochondrial matrix] + Tetradecanoyl-CoA (n-C14:0CoA) [membrane] <=> CoA [mitochondrial matrix] + 3-Oxohexadecanoyl-CoA [mitochondrial matrix]

14. myristoyl-CoA:acetylCoA C-myristoyltransferase [mitochondria] (ACACT7rm), EC 2.3.1.16
   CoA [mitochondrial matrix] + 3-Oxohexadecanoyl-CoA [mitochondrial matrix] => Acetyl-CoA [mitochondrial matrix] + Tetradecanoyl-CoA (n-C14:0CoA) [membrane]

15. Decanoyl-CoA:acetyl-CoA C-acyltransferase [mitochondria] (ACACT5rm), EC 2.3.1.16
   Acetyl-CoA + Decanoyl-CoA (n-C10:0CoA) <=> CoA + 3-Oxododecanoyl-CoA  (mitochondrial matrix)

16. Decanoyl-CoA:acetyl-CoA C-acyltransferase [mitochondrial inner membrane] (ACACT5rmim), EC 2.3.1.16
   Acetyl-CoA + Decanoyl-CoA (n-C10:0CoA) <=> CoA + 3-Oxododecanoyl-CoA  (mitochondrial matrix)

17. trans-Tetradec-2-enoyl-CoA reductase [peroxisomal membrane] (ACOAR6p), EC 1.3.1.38
   NADP+ [peroxisomal matrix] + Tetradecanoyl-CoA (n-C14:0CoA) [membrane] => NADPH [peroxisomal matrix] + H+ [peroxisomal matrix] + Trans-Tetradec-2-enoyl-CoA [membrane]

18. acyl-CoA:NADP+ trans-2-oxidoreductase [mitochondrial inner membrane] (R2059_m), EC 1.3.1.38
   NADP+ + Acyl-CoA <=> NADPH + H+ + (2E)-2-Enoyl-CoA  (mitochondrial matrix)

19. (3S)-3-Hydroxyacyl-CoA hydro-lyase [mitochondria] (R1196_m), EC 4.2.1.17
   H2O + (2E)-2-Enoyl-CoA => (S)-3-Hydroxyacyl-CoA  (mitochondrial matrix)

20. (3S)-3-Hydroxyacyl-CoA:NAD+ oxidoreductase [mitochondria] (HACDm), EC 1.1.1.35, 1.1.1.211
   NAD+ + (S)-3-Hydroxyacyl-CoA <=> NADH + H+ + 3-Oxoacyl-CoA  (mitochondrial matrix)

21. Acyl-CoA:acetyl-CoA C-acyltransferase [mitochondrial inner membrane] (KATmim), EC 2.3.1.16
   CoA + 3-Oxoacyl-CoA => Acetyl-CoA + Acyl-CoA  (mitochondrial matrix)